EMBL GEMs Vibrio fischeri ES114, a genome-scale metabolic model of Vibrio fischeri ES114: subsystems with one or two reactions
The model file names no subsystems; reactions are grouped by the subsystem or pathway that their identifiers have in BiGG, VMH, KEGG or MetaCyc, so a group may be only a fragment of its pathway.

Benzoate degradation
1. 3-oxoadipyl-CoA thiolase, EC 2.3.1.174
   CoA + 3-Oxoadipyl-CoA => Acetyl-CoA + Succinyl-CoA  (cytosol)

Urea cycle and metabolism of amino groups
1. 4-Aminobutyraldehyde:NAD+ oxidoreductase, EC 1.2.1.3
   4-Aminobutanal + H2O + NADP+ => 4-Aminobutanoate + 2 H+ + NADPH  (cytosol)
   Genes: YP_204792.2

Galactose metabolism
1. 6-phospho-beta-galactosidase
   H2O + Lactose-6-phosphate => D-Glucose + D-Galactose 6-phosphate  (cytosol)
   Genes: YP_203988.1
2. Galactose-6-phosphate isomerase
   D-Galactose 6-phosphate <=> D-Tagatose 6-phosphate  (cytosol)

Fatty Acid Degradation
1. Acyl-CoA dehydrogenase (hexanoyl-CoA), EC 1.3.1.44
   H+ + Trans-Hex-2-enoyl-CoA + NADH => Hexanoyl-CoA (n-C6:0CoA) + NAD+  (cytosol)
   Genes: YP_205315.2
2. Fatty acid  CoA ligase  tetradecanoate
   ATP + CoA + Tetradecanoate (n-C14:0) => AMP + Diphosphate + Tetradecanoyl-CoA (n-C14:0CoA)  (cytosol)
   Genes: YP_205639.1

IMP Biosynthesis
1. Phosphoribosylaminoimidazole carboxylase, EC 4.1.1.21
   5-amino-1-(5-phospho-D-ribosyl)imidazole + CO2 <=> 5-amino-1-(5-phospho-D-ribosyl)imidazole-4-carboxylate + H+  (cytosol)
   Genes: YP_205920.1 and YP_205921.1

Amino Acid Metabolism
1. L-alanine dehydrogenase, EC 1.4.1.1
   L-Alanine + H2O + NAD+ => H+ + NADH + Ammonium + Pyruvate  (cytosol)
   Genes: YP_204286.1

Starch metabolism
1. Amylose hydrolysis by alpha-1,4-amylase
   199 H2O + Amylose (n=300 repeat units, alpha-1,4-glc) => 100 D-Glucose + 100 Maltose  (extracellular space)
   Genes: YP_205652.1

Alternate Carbon and Nitrogen source, Amines and Polyamines Metabolism
1. Betaine-aldehyde dehydrogenase, EC 1.2.1.8
   Betaine aldehyde + H2O + NADP+ => Glycine betaine + 2 H+ + NADPH  (cytosol)
2. CHOLINE-SULFATASE-RXN, EC 3.1.6.6
   H2O + Choline sulfate => Choline + H+ + Sulfate  (cytosol)
   Genes: YP_206965.1

Starch and sucrose metabolism
1. Beta-glucoside kinase
   ATP + H2O + Cellobiose => ADP + D-Glucose 6-phosphate + D-Glucose + H+  (cytosol)
   Genes: YP_203989.1
2. Alpha glucosidase, EC 3.2.1.20
   H2O + Maltose => 2 D-Glucose  (cytosol)
   Genes: YP_206689.1

Cellulose Metabolism
1. Cellobiose phosphorylase, EC 2.4.1.20
   Phosphate + Cellobiose <=> D-Glucose 1-phosphate + D-Glucose  (cytosol)
   Genes: YP_205530.1

Other Amino Acid Metabolism
1. Choline dehydrogenase, EC 1.1.1.1
   Choline + NAD+ => Betaine aldehyde + H+ + NADH  (cytosol)
   Genes: YP_204301.1 or YP_204571.1

Nucleotides
1. Adenylate kinase
   CMP + CTP <=> 2 CDP  (cytosol)
   Genes: YP_204176.1
2. Adenylate kinase
   CTP + DCMP <=> CDP + DCDP  (cytosol)
   Genes: YP_204176.1

Pyrimidine metabolism
1. DCMP deaminase, EC 3.5.4.12
   DCMP + H+ + H2O <=> DUMP + Ammonium  (cytosol)
   Genes: YP_206875.1

Folate biosynthesis
1. Dihydroneopterin aldolase
   Dihydroneopterin => Glycolaldehyde + 2 Amino 4 hydroxy 6 hydroxymethyl 7 8 dihydropteridine  (cytosol)
   Genes: YP_205629.1

Riboflavin metabolism
1. GTP cyclohydrolase II
   GTP + 3 H2O => Formate + 2 H+ + Diphosphate + 2 5 Diamino 6 hydroxy 4 5 phosphoribosylamino pyrimidine  (cytosol)
   Genes: YP_204085.1 or YP_204572.1
2. Diaminohydroxyphosphoribosylaminopyrimidine deaminase
   H+ + H2O + 2 5 Diamino 6 hydroxy 4 5 phosphoribosylamino pyrimidine => 5-Amino-6-(5'-phosphoribosylamino)uracil + Ammonium  (cytosol)
   Genes: YP_205058.1

Wood Ljungadhl Pathway
1. Formate Dehydrogenase(Ferredoxin dependent)
   CO2 + H+ + Ferredoxin (reduced form 4:2) => Formate + Ferredoxin (oxidized form 4:2)  (cytosol)
   Genes: YP_206209.2

Phosphate and sulfur
1. FmnRD dependent monooxygenase  methanesulfonate
   Methanesulfonate + O2 + Flavin mononucleotide reduced => Formaldehyde + FMN + H+ + H2O + Sulfite  (cytosol)
2. Sulfite reductase  NADPH2, EC 1.8.1.2
   4 H+ + 3 NADPH + Sulfite => 3 H2O + Hydrogen sulfide + 3 NADP+  (cytosol)
   Genes: YP_203384.1

Energy Metabolism
1. Quinon:iron(III) oxidoreductase
   2 Fe3+ [extracellular space] + Ubiquinol [cytosol] => 2 Fe2+ [extracellular space] + 2 H+ [extracellular space] + Ubiquinone [cytosol]

Iron uptake and metabolism
1. Flavodoxin reductase (NADPH)
   2 Flavodoxin semi oxidized + NADPH => 2 Flavodoxin reduced + H+ + NADP+  (cytosol)
   Genes: (YP_203830.1 and YP_205163.1) or (YP_204195.1 and YP_205163.1)

Membrane bioenergetics
1. FMN reductase  NADPH dependent
   FMN + H+ + NADPH => NADP+ + Flavin mononucleotide reduced  (cytosol)
   Genes: YP_206923.1

Central Metabolism
1. Glycerol-3-phosphate dehydrogenase (FAD), EC 1.1.99.5
   FAD + Glycerol 3-phosphate => Dihydroxyacetone phosphate + FADH2  (cytosol)
   Genes: YP_206197.1
2. Inositol 2-dehydrogenase, EC 1.1.1.18
   Myo-Inositol + NAD+ => H+ + NADH + 2-Inosose  (cytosol)
   Genes: YP_203529.1

Glyoxylate and dicarboxylate metabolism
1. Glycolate oxidase, EC 1.1.3.15
   Glycolate + O2 => Glyoxylate + Hydrogen peroxide  (cytosol)
   Genes: YP_204908.1
2. Glyoxylate oxidase
   Glyoxylate + H2O + NAD+ => 2 H+ + NADH + Oxalate  (cytosol)
   Genes: YP_204792.2

Glycogen Metabolism
1. Glycogen hydrolysis by samylases
   1124 H2O + Glycogen (n=1500 repeat units) (glc alpha 1,4/6 glc) => 750 D-Glucose + 375 Maltose  (extracellular space)
   Genes: YP_205652.1

Calvin cycle/Pentose phosphate pathway
1. Glyoxalase I; Ni-dependent, EC 4.4.1.5
   (R)-S-Lactoylglutathione <=> Reduced glutathione + Methylglyoxal  (cytosol)
   Genes: YP_204311.1

Butanoate metabolism
1. HCO3 equilibration reaction, EC 4.2.1.1
   CO2 + H2O <=> H+ + Bicarbonate  (cytosol)
   Genes: YP_205557.1 or YP_205752.1 (can also be spontaneous)

Tyrosine metabolism
1. 2-hydroxyhepta-2,4-diene-1,7-dioate isomerase
   2-Hydroxyhepta-2-4-dienedioate <=> 2-Oxohept-3-ene-1,7-dioate  (cytosol)
   Genes: YP_204441.1

Fructose and mannose metabolism
1. Mannose 1 phosphate guanylyltransferase, EC 2.7.7.13
   GTP + H+ + D-Mannose 1-phosphate => GDP-D-mannose + Diphosphate  (cytosol)
   Genes: YP_203528.1

Nucleotide Metabolism
1. 5-Methylcytosine aminohydrolase, EC 3.5.4.1
   H+ + H2O + 5-Methylcytosine <=> Ammonium + Thymine  (cytosol)
   Genes: YP_204033.1

Polyprenyl Metabolism
1. 2C-methyl-D-erythritol 2,4 cyclodiphosphate dehydratase
   2-C-methyl-D-erythritol 2,4-cyclodiphosphate + H+ => 1-hydroxy-2-methyl-2-(E)-butenyl 4-diphosphate + H2O  (cytosol)
   Genes: YP_204012.1

Biomass and maintenance functions
1. Nucleoside-triphosphatase (ATP), EC 3.6.4.9
   ATP + H2O => ADP + H+ + Phosphate  (cytosol)
   Genes: YP_203862.1 or YP_204004.1 or YP_205713.1
2. ATP maintenance requirement, EC 3.6.1.15, 3.6.1.3, 3.6.1.5
   ATP + H2O => ADP + H+ + Phosphate  (cytosol)
   Genes: none (spontaneous)

Nitrite metabolism
1. NTRARz
   Nitrate + Reduced thioredoxin => H2O + Nitrite + Oxidized thioredoxin  (cytosol)
   Genes: YP_205358.1

Gluconeogenesis
1. Pyruvate dehydrogenase (lipoamide), EC 1.2.4.1
   H+ + Pyruvate + Lipoamide => CO2 + S-Acetyldihydrolipoamide  (cytosol)
2. Pyruvate dehydrogenase (dihydrolipoamide) reversible, EC 2.3.1.12
   CoA + S-Acetyldihydrolipoamide <=> Acetyl-CoA + Dihydrolipoamide  (cytosol)

TCA cycle
1. Pyruvate dehydrogenase (dihydrolipoamide dehydrogenase) reversible, EC 1.8.1.4
   NAD+ + Dihydrolipoamide => H+ + NADH + Lipoamide  (cytosol)
   Genes: YP_205684.1

Alanine, aspartate and glutamate metabolism
1. Serine-pyruvate aminotransferase, EC 2.6.1.51
   Pyruvate + L-Serine <=> L-Alanine + Hydroxypyruvate  (cytosol)
   Genes: YP_203722.1

Oxidoreduction of electron transfer metabolites
1. Succinyl-coA reductase (NADPH), EC 1.2.1.76
   H+ + NADPH + Succinyl-CoA <=> CoA + NADP+ + Succinic semialdehyde  (cytosol)

FUM transport
1. Succinate:fumarate antiporter
   Succinate [cytosol] + Fumarate [extracellular space] <=> Fumarate [cytosol] + Succinate [extracellular space]
   Genes: YP_204471.1 or YP_205107.1 or YP_205447.1

Cofactor and Prosthetic Group Metabolism
1. Hydrogen peroxide reductase (thioredoxin), EC 1.11.1.16
   Hydrogen peroxide + Reduced thioredoxin => 2 H2O + Oxidized thioredoxin  (cytosol)
   Genes: (YP_203440.1 and YP_205303.1) or (YP_204292.1 and YP_205303.1)

Thiamine metabolism
1. Thiaminase, EC 3.5.99.2
   H2O + Thiamin => 4-Amino-5-hydroxymethyl-2-methylpyrimidine + 4-Methyl-5-(2-hydroxyethyl)-thiazole + H+  (cytosol)
   Genes: YP_206278.1

Tryptophan metabolism
1. Tryptophan transaminase, EC 2.6.1.27
   2-Oxoglutarate + L-Tryptophan <=> L-Glutamate + Indolepyruvate  (cytosol)
   Genes: YP_204063.1 or YP_206810.1

Aminosugar metabolism
1. UDP-N-acetyl-D-glucosamine 2-epimerase (Hydrolysis), EC 5.1.3.7
   H2O + UDP-N-acetyl-D-glucosamine => N-Acetyl-D-mannosamine + H+ + UDP  (cytosol)
   Genes: YP_203576.1

UREA CYCLE
1. Urease, EC 3.5.1.5
   2 H+ + H2O + Urea => CO2 + 2 Ammonium  (cytosol)
   Genes: (YP_204056.1 and YP_204057.1 and YP_204058.1) or (YP_204053.1 and YP_204054.1 and YP_204055.1 and YP_204056.1 and YP_204057.1 and YP_204058.1 and YP_204059.1)